One subsystem of Gut microbiome atlas model msp_0042, a genome-scale metabolic model of Coprococcus eutactus 2 (metagenomic species pangenome msp_0042): 73 reactions.
The model file names no subsystems; reactions are grouped by the subsystem or pathway that their identifiers have in BiGG, VMH, KEGG or MetaCyc, so a group may be only a fragment of its pathway.

reaction | equation | compartment | EC | gene rule | PMID
ATP phosphohydrolase (protein-secreting) | H2O + ATP -> ADP + Phosphate + H+ | cytosol | 3.6.1.3, 3.6.1.5, 3.6.1.8, 3.6.1.15, 3.6.3.1, 3.6.3.2, 3.6.3.3, 3.6.3.4, 3.6.3.5, 3.6.3.6, 3.6.3.7, 3.6.3.8, 3.6.3.9, 3.6.3.10, 3.6.3.11, 3.6.3.12, 3.6.3.14, 3.6.3.15, 3.6.3.16, 3.6.3.17, 3.6.3.18, 3.6.3.19, 3.6.3.20, 3.6.3.21, 3.6.3.22, 3.6.3.23, 3.6.3.24, 3.6.3.25, 3.6.3.26, 3.6.3.27, 3.6.3.28, 3.6.3.29, 3.6.3.30, 3.6.3.31, 3.6.3.32, 3.6.3.33, 3.6.3.34, 3.6.3.35, 3.6.3.36, 3.6.3.37, 3.6.3.38, 3.6.3.39, 3.6.3.40, 3.6.3.41, 3.6.3.42, 3.6.3.43, 3.6.3.44, 3.6.3.46, 3.6.3.47, 3.6.3.48, 3.6.3.49, 3.6.3.50, 3.6.3.51, 3.6.3.52, 3.6.3.53, 3.6.4.1, 3.6.4.2, 3.6.4.3, 3.6.4.4, 3.6.4.5, 3.6.4.6, 3.6.4.7, 3.6.4.8, 3.6.4.9, 3.6.4.10, 3.6.4.11, 3.6.1.- | - | -
ATP pyrophosphohydrolase | H2O + ATP -> PPi + AMP | cytosol | 3.6.1.8 | - | -
ATP pyrophosphate-lyase (cyclizing) | ATP -> PPi + cAMP | cytosol | 4.6.1.1 | - | -
P1,P4-Bis(5'-nucleosyl)-tetraphosphate nucleotidebisphosphohydrolase | H2O + AppppA -> 2 ADP | cytosol | 3.6.1.41 | - | -
ATP:AMP phosphotransferase | ATP + AMP <-> 2 ADP | cytosol | 2.7.4.3 | - | -
ATP:carbamate phosphotransferase | ATP + CO2 + NH3 <-> ADP + H+ + Carbamoylphosphate | cytosol | 2.7.2.2 | - | -
AMP phosphoribohydrolase | H2O + AMP <-> ribose-5-phosphate + Adenine | cytosol | 3.2.2.4 | - | -
AMP:pyrophosphate phosphoribosyltransferase | PRPP + Adenine -> PPi + AMP | cytosol | 2.4.2.7, 2.4.2.8 | - | -
Adenine aminohydrolase | H2O + H+ + Adenine -> NH3 + HYXN | cytosol | 3.5.4.2 | - | -
IMP:pyrophosphate phosphoribosyltransferase | PRPP + HYXN -> PPi + IMP | cytosol | 2.4.2.8 | - | -
Inosine 5'-monophosphate phosphohydrolase | H2O + IMP -> Phosphate + H+ + Inosine | cytosol | 3.1.3.5, 3.1.3.5 | - | -
inosine:orthophosphate ribosyltransferase | Phosphate + H+ + Inosine <-> HYXN + Ribose 1-phosphate | cytosol | 2.4.2.1, 2.4.2.15 | - | -
Xanthine:NAD+ oxidoreductase | H2O + NAD + HYXN <-> NADH + H+ + XAN | cytosol | 1.17.1.4, 1.1.1.204 | - | -
xanthine:NAD+ oxidoreductase | H2O + NAD + XAN -> NADH + H+ + Urate | cytosol | 1.17.1.4, 1.1.1.204 | - | -
XMP:pyrophosphate phosphoribosyltransferase | PRPP + XAN -> PPi + XMP | cytosol | 2.4.2.22, 2.4.2.8 | - | -
IMP:NAD+ oxidoreductase | H2O + NAD + IMP <-> NADH + H+ + XMP | cytosol | 1.1.1.205 | - | -
Xanthosine-5'-phosphate:ammonia ligase (AMP-forming) | ATP + NH3 + XMP <-> PPi + AMP + H+ + GMP | cytosol | 6.3.4.1, 6.3.5.2 | - | -
ATP:(d)GMP phosphotransferase | ATP + GMP <-> ADP + GDP | cytosol | 2.7.4.8 | - | -
Guanosine 5'-monophosphate phosphohydrolase | H2O + GMP -> Phosphate + H+ + Guanosine | cytosol | 3.1.3.5, 3.1.3.5 | - | -
guanosine:orthophosphate ribosyltransferase | Phosphate + H+ + Guanosine <-> Guanine + Ribose 1-phosphate | cytosol | 2.4.2.1, 2.4.2.15 | - | -
GMP:pyrophosphate phosphoribosyltransferase | PRPP + Guanine -> PPi + GMP | cytosol | 2.4.2.7, 2.4.2.8, 2.4.2.22 | - | -
Deoxyguanosine:orthophosphate ribosyltransferase | Phosphate + H+ + Deoxyguanosine <-> Guanine + deoxyribose-1-phosphate | cytosol | 2.4.2.1, 2.4.2.4 | - | -
Deoxyadenosine:orthophosphate ribosyltransferase | Phosphate + H+ + Deoxyadenosine <-> Adenine + deoxyribose-1-phosphate | cytosol | 2.4.2.1, 2.4.2.4 | - | -
Adenosine:orthophosphate ribosyltransferase | Phosphate + H+ + Adenosine <-> Adenine + Ribose 1-phosphate | cytosol | 2.4.2.1 | - | -
Xanthosine:orthophosphate ribosyltransferase | Phosphate + H+ + Xanthosine <-> XAN + Ribose 1-phosphate | cytosol | 2.4.2.1 | - | -
Deoxyinosine:orthophosphate ribosyltransferase | Phosphate + H+ + Deoxyinosine <-> HYXN + deoxyribose-1-phosphate | cytosol | 2.4.2.1, 2.4.2.4 | - | -
Xanthosine-5'-phosphate:L-glutamine amido-ligase (AMP-forming) | H2O + ATP + L-Glutamine + XMP -> PPi + AMP + L-Glutamate + H+ + GMP | cytosol | 6.3.5.2 | - | -
Xanthosine 5'-phosphate phosphohydrolase | H2O + XMP -> Phosphate + H+ + Xanthosine | cytosol | 3.1.3.5, 3.1.3.5 | - | -
IMP 1,2-hydrolase (decyclizing) | H2O + IMP <-> FAICAR | cytosol | 3.5.4.10 | - | -
IMP:L-aspartate ligase (GDP-forming) | GTP + L-Aspartate + IMP <-> Phosphate + GDP + 2 H+ + Adenylosuccinate | cytosol | 6.3.4.4 | - | -
N6-(1,2-Dicarboxyethyl)AMP AMP-lyase | Adenylosuccinate <-> AMP + Fumarate | cytosol | 4.3.2.2 | - | -
1-(5'-Phosphoribosyl)-5-amino-4-(N-succinocarboxamide)-imidazole | SAICAR <-> Fumarate + AICAR | cytosol | 4.3.2.2 | - | -
10-Formyltetrahydrofolate:5'-phosphoribosyl-5-amino-4- | 10-Formyltetrahydrofolate + AICAR -> Tetrahydrofolate + FAICAR | cytosol | 2.1.2.3 | - | -
Adenosine 5'-monophosphate phosphohydrolase | H2O + AMP -> Phosphate + H+ + Adenosine | cytosol | 3.1.3.5, 3.1.3.5 | - | -
P1,P4-Bis(5'-adenosyl) tetraphosphate nucleotidohydrolase | H2O + AppppA -> ATP + AMP | cytosol | 3.6.1.17 | - | -
Guanosine 5'-triphosphate pyrophosphohydrolase | H2O + GTP -> PPi + GMP | cytosol | 3.6.1.8, 3.6.1.19 | - | -
ATP:GTP 3'-pyrophosphotransferase | ATP + GTP -> AMP + Guanosine 5'-triphosphate,3'-diphosphate | cytosol | 2.7.6.5 | - | -
Guanosine 3'-diphosphate 5'-triphosphate 5'-phosphohydrolase | H2O + Guanosine 5'-triphosphate,3'-diphosphate -> Phosphate + H+ + Guanosine 3',5'-bis(diphosphate) | cytosol | 3.6.1.11, 3.6.1.40 | - | -
Guanosine-3',5'-bis(diphosphate) 3'-pyrophosphohydrolase | H2O + Guanosine 3',5'-bis(diphosphate) -> PPi + GDP | cytosol | 3.1.7.2 | - | -
GTP:pyruvate O2-phosphotransferase | GDP + Phosphoenolpyruvate -> Pyruvate + GTP | cytosol | 2.7.1.40 | - | -
GTP pyrophosphate-lyase (cyclizing) | GTP -> PPi + cGMP | cytosol | 4.6.1.1, 4.6.1.2 | - | -
Inosine 5'-triphosphate pyrophosphohydrolase | H2O + ITP -> PPi + IMP | cytosol | 3.6.1.8, 3.6.1.19 | - | -
ADPribose ribophosphohydrolase | H2O + ADPribose -> AMP + ribose-5-phosphate | cytosol | 3.6.1.13 | - | -
5-Phosphoribosylamine:pyrophosphate phosphoribosyltransferase | H2O + L-Glutamine + PRPP -> PPi + L-Glutamate + 5-Phosphoribosylamine | cytosol | 2.4.2.14 | - | -
5-Phospho-D-ribosylamine:glycine ligase (ADP-forming) | ATP + Glycine + 5-Phosphoribosylamine -> ADP + Phosphate + H+ + GAR | cytosol | 6.3.4.13 | - | -
10-Formyltetrahydrofolate:5'-phosphoribosylglycinamide | 10-Formyltetrahydrofolate + GAR -> H+ + Tetrahydrofolate + N-Formyl-GAR | cytosol | 2.1.2.2 | - | -
5'-Phosphoribosylformylglycinamide:L-glutamine amido-ligase | H2O + ATP + L-Glutamine + N-Formyl-GAR -> ADP + Phosphate + L-Glutamate + H+ + 5'-Phosphoribosylformylglycinamidine | cytosol | 6.3.5.3 | - | -
2-(Formamido)-N1-(5-phosphoribosyl)acetamidine cyclo-ligase | ATP + 5'-Phosphoribosylformylglycinamidine <-> ADP + Phosphate + H+ + AIR | cytosol | 6.3.3.1 | - | -
P1,P4-Bis(5'-nucleosyl)-tetraphosphate nucleotidohydrolase | H2O + GppppG -> GTP + GMP | cytosol | 3.6.1.17 | - | -
allantoate amidinohydrolase (decarboxylating) | H2O + 2 H+ + Allantoate -> CO2 + NH3 + Ureidoglycine | cytosol | 3.5.3.9 | - | -
P1,P4-Bis(5'-nucleosyl)-tetraphosphate nucleotidohydrolase | H2O + XppppX -> XMP + XTP | cytosol | 3.6.1.17 | - | -
XTP pyrophosphohydrolase | H2O + XTP -> PPi + XMP | cytosol | 3.6.1.19 | - | -
2'-Deoxyinosine-5'-triphosphate pyrophosphohydrolase | H2O + dITP -> PPi + dIMP | cytosol | 3.6.1.19 | - | -
2',3'-Cyclic AMP 3'-nucleotidohydrolase | H2O + 2',3'-Cyclic AMP -> 3'-AMP | cytosol | 3.1.4.16 | - | -
3'-Adenosine monophosphate phosphohydrolase | H2O + 3'-AMP -> Phosphate + H+ + Adenosine | cytosol | 3.1.3.6 | - | -
(S)(+)-Allantoin racemase | Allantoin <-> (R)-Allantoin | cytosol | 5.1.99.3 | - | -
1-(5'-Phosphoribosyl)-5-amino-4-imidazolecarboxamide:pyrophosphate | PRPP + 5-Amino-4-imidazolecarboxyamide -> PPi + AICAR | cytosol | 2.4.2.7 | - | -
1-(5-Phosphoribosyl)-5-amino-4-carboxyimidazole:L-aspartate ligase | ATP + L-Aspartate + 5'-Phosphoribosyl-4-carboxy-5-aminoimidazole -> ADP + Phosphate + 2 H+ + SAICAR | cytosol | 6.3.2.6 | - | -
2',3'-Cyclic GMP 3'-nucleotidohydrolase | H2O + 2',3'-Cyclic GMP -> Gp | cytosol | 3.1.4.16 | - | -
Guanosine 3'-phosphate phosphohydrolase | H2O + Gp -> Phosphate + H+ + Guanosine | cytosol | 3.1.3.6 | - | -
5-carboxyamino-1-(5-phospho-D-ribosyl)imidazole carboxymutase | 5'-Phosphoribosyl-4-carboxy-5-aminoimidazole -> H+ + 5-phosphoribosyl-5-carboxyaminoimidazole | cytosol | 5.4.99.18 | - | -
Ribonucleotide reductase: GDP | GDP + trdrd -> H2O + dGDP + trdox | cytosol | 1.17.4.1 | - | -
dATP:pyruvate O2-phosphotransferase | Phosphoenolpyruvate + dGDP -> Pyruvate + dGTP | cytosol | 2.7.1.40 | - | -
2'-Deoxyguanosine 5'-triphosphate pyrophosphohydrolase | H2O + dGTP -> PPi + dGMP | cytosol | 3.6.1.19 | - | -
2'-Deoxyguanosine 5'-monophosphate phosphohydrolase | H2O + dGMP -> Phosphate + H+ + Deoxyguanosine | cytosol | 3.1.3.5, 3.1.3.5 | - | -
dGTP triphosphohydrolase | H+ + Deoxyguanosine + Triphosphate -> H2O + dGTP | cytosol | 3.1.5.1 | - | -
ATP:(d)GMP phosphotransferase | ATP + dGMP <-> ADP + dGDP | cytosol | 2.7.4.12, 2.7.4.8 | - | -
Ribonucleotide reductase: GTP | GTP + trdrd -> H2O + dGTP + trdox | cytosol | 1.17.4.2 | - | -
3'-Phosphoadenylylsulfate nucleotidohydrolase | H2O + 3-phosphoadenylylsulfate -> Adenosine 3-5-bisphosphate + Sulfate + H+ | cytosol | 3.6.1.9, 3.6.2.2 | - | -
ATP:sulfate adenylyltransferase | ATP + Sulfate + H+ -> PPi + APS | cytosol | 2.7.7.4 | - | -
ATP:adenylylsulfate 3'-phosphotransferase | ATP + APS -> ADP + 3-phosphoadenylylsulfate | cytosol | 2.7.1.25 | - | -
(S)-Ureidoglycolate:NAD+ oxidoreductase | NADH + H+ + Oxalurate -> NAD + Ureidoglycolate | cytosol | 1.1.1.154 | - | -
(S)-Ureidoglycolate:NADP+ oxidoreductase | NADP + Ureidoglycolate <-> NADPH + H+ + Oxalurate | cytosol | 1.1.1.154 | - | -

Subsystem: Purine metabolism